Gut microbiome atlas model msp_0338: Pyruvate metabolism
Organism: Fusobacterium mortiferum (metagenomic species pangenome msp_0338)
13 reactions.
The model file names no subsystems; reactions are grouped by the subsystem or pathway that their identifiers have in BiGG, VMH, KEGG or MetaCyc, so a group may be only a fragment of its pathway.

1. ATP:pyruvate,orthophosphate phosphotransferase, EC 2.7.9.1
   PPi + AMP + Phosphoenolpyruvate → ATP + Phosphate + Pyruvate + H+  (cytosol)

2. Pyruvate:oxygen 2-oxidoreductase (phosphorylating), EC 1.2.3.3
   O2 + Phosphate + Pyruvate + 2 H+ → CO2 + H2O2 + Acetylphosphate  (cytosol)

3. Acetyl-CoA:formate C-acetyltransferase, EC 2.3.1.54
   CoA + Pyruvate → Acetyl-CoA + Formate  (cytosol)

4. Acetyl-CoA:propanoate CoA-transferase, EC 2.8.3.1
   Acetyl-CoA + Propionate ⇌ Acetate + Propionyl-CoA  (cytosol)

5. (S)-Malate:NADP+ oxidoreductase(oxaloacetate-decarboxylating), EC 1.1.1.38, 1.1.1.39, 1.1.1.40, 4.1.1.3
   NAD + L-Malate ⇌ NADH + CO2 + Pyruvate  (cytosol)

6. (S)-Malate:NADP+ oxidoreductase(oxaloacetate-decarboxylating), EC 1.1.1.38, 1.1.1.39, 1.1.1.40, 4.1.1.3
   NADP + L-Malate ⇌ NADPH + CO2 + Pyruvate  (cytosol)

7. (R)-Lactate:NAD+ oxidoreductase, EC 1.1.1.28
   NADH + Pyruvate + H+ → NAD + D-Lactate  (cytosol)

8. Oxaloacetate carboxy-lyase, EC 4.1.1.3
   Oxaloacetate + H+ → CO2 + Pyruvate  (cytosol)

9. Acetyl adenylate:CoA ligase (AMP-forming), EC 6.2.1.1
   CoA + Acetyl adenylate → AMP + Acetyl-CoA  (cytosol)

10. Acetate:CoA ligase (AMP-forming), EC 6.2.1.1
   PPi + Acetyl adenylate → ATP + Acetate + H+  (cytosol)

11. S-(2-Hydroxyacyl)glutathione hydrolase, EC 3.1.2.6
   H2O + (R)-S-Lactoylglutathione → GSH + H+ + D-Lactate  (cytosol)

12. NTP:pyruvate O2-phosphotransferase, EC 2.7.1.40
   Phosphoenolpyruvate + NDP → Pyruvate + NTP  (cytosol)

13. (R)-S-Lactoylglutathione methylglyoxal-lyase (isomerizing), EC 4.4.1.5
   (R)-S-Lactoylglutathione → GSH + 2-Oxopropanal  (cytosol)